# Chloroalkane and chloroalkene degradation - Cellulomonas sp. NTE-D12
KEGG pathway celn00625
Organism: Cellulomonas sp. NTE-D12 (Prokaryotes > Bacteria > Actinomycetota > Cellulomonas)
Projected from a reference pathway through KEGG orthologs, so not all of it need apply to this organism.
Only part of this genome's gene assignments is listed here.
Class: Metabolism > Xenobiotics biodegradation and metabolism

Reactions:
  Formaldehyde => Formate. Formaldehyde + NAD+ + H2O <=> Formate + NADH + H+ (R00604, EC 1.2.1.46). Catalysed by glutathione-independent formaldehyde dehydrogenase: fdh (CELD12_32050).
  trans-3-Chloro-2-propene-1-ol => trans-3-Chloroallyl aldehyde. trans-3-Chloro-2-propene-1-ol + NAD+ <=> trans-3-Chloroallyl aldehyde + NADH + H+ (R05233, EC 1.1.1.1). Catalysed by acetaldehyde dehydrogenase / alcohol dehydrogenase: adhE (CELD12_10020).
  cis-3-Chloro-2-propene-1-ol => cis-3-Chloroallyl aldehyde. cis-3-Chloro-2-propene-1-ol + NAD+ <=> cis-3-Chloroallyl aldehyde + NADH + H+ (R05234, EC 1.1.1.1). Catalysed by acetaldehyde dehydrogenase / alcohol dehydrogenase: adhE.
